Pyruvate metabolism in Clostridium botulinum (strain 230613 / Type F)
Subsystem of Path2Models BMID000000142743, a genome-scale metabolic model of Clostridium botulinum (strain 230613 / Type F). It holds 25 reactions and 35 genes.
The model assigns no subsystems; reactions are grouped by the KEGG pathway of their KEGG reaction, so a group may be only a fragment of its pathway. Arrows are two-way because the pipeline did not curate directions.

1. (S)-malate hydro-lyase (fumarate-forming), EC 4.2.1.2
   H2O + fumarate(2-) ⇌ (S)-malate  (intracellular)
   Genes: CBF_3608 or CBF_3609
   KEGG R01082

2. (S)-malate:NAD+ oxidoreductase (decarboxylating), EC 1.1.1.38, 1.1.1.39, 1.1.1.40, 4.1.1.3
   NAD(+) + (S)-malate ⇌ NADH(2-) + CO(2) + pyruvate  (intracellular)
   Genes: CBF_0243 or CBF_0286
   KEGG R00214

3. pyruvate:thiamin diphosphate acetaldehydetransferase (decarboxylating), EC 1.2.4.1, 2.2.1.6, 4.1.1.1
   H(+) + H(+) + pyruvate + Thiamine diphosphate ⇌ CO(2) + 2-Hydroxyethyl-ThPP  (intracellular)
   Genes: CBF_1689 or CBF_1690 or CBF_0736 or CBF_1692 or CBF_1693
   KEGG R00014

4. R03270, EC 1.2.4.1
   H(+) + [Dihydrolipoyllysine-residue acetyltransferase] S-acetyldihydrolipoyllysine + Thiamine diphosphate ⇌ 2-Hydroxyethyl-ThPP + Enzyme N6-(lipoyl)lysine  (intracellular)
   Genes: CBF_1689 or CBF_1690 or CBF_0736 or CBF_1692 or CBF_1693
   KEGG R03270

5. enzyme N6-(dihydrolipoyl)lysine:NAD+ oxidoreductase, EC 1.8.1.4
   H(+) + NADH(2-) + Enzyme N6-(lipoyl)lysine ⇌ dihydrolipoylprotein + NAD(+)  (intracellular)
   Genes: CBF_0736 or CBF_1693 or CBF_3588 or CBF_3589 or CBF_3590 or CBF_3591 or CBF_1689 or CBF_1690 or CBF_1692
   KEGG R07618

6. acetyl-CoA:enzyme N6-(dihydrolipoyl)lysine S-acetyltransferase, EC 2.3.1.12
   dihydrolipoylprotein + acetyl-CoA(4-) ⇌ CoA + [Dihydrolipoyllysine-residue acetyltransferase] S-acetyldihydrolipoyllysine  (intracellular)
   Genes: CBF_1692 or CBF_0736 or CBF_1689 or CBF_1690 or CBF_1693
   KEGG R02569

7. (S)-Lactate:NAD+ oxidoreductase, EC 1.1.1.27
   H(+) + NADH(2-) + pyruvate ⇌ (S)-lactate + NAD(+)  (intracellular)
   Genes: CBF_1580
   KEGG R00703

8. (S)-Lactate:ferricytochrome-c 2-oxidoreductase, EC 1.1.2.3
   2 H(+) + pyruvate + 2 ferrocytochrome c ⇌ (S)-lactate + 2 ferricytochrome c  (intracellular)
   Genes: CBF_1580
   KEGG R00196

9. (S)-Lactate:oxaloacetate oxidoreductase, EC 1.1.99.7
   pyruvate + (S)-malate ⇌ (S)-lactate + oxaloacetate  (intracellular)
   Genes: CBF_1580
   KEGG R01447

10. Pyruvate:carbon-dioxide ligase (ADP-forming), EC 6.4.1.1
   pyruvate + ATP + bicarbonate ⇌ H(+) + oxaloacetate + ADP + phosphate  (intracellular)
   Genes: CBF_3464
   KEGG R00344

11. oxaloacetate carboxy-lyase (pyruvate-forming), EC 1.1.1.38, 1.1.1.40, 4.1.1.-, 4.1.1.3
   H(+) + oxaloacetate ⇌ CO(2) + pyruvate  (intracellular)
   Genes: CBF_3464
   KEGG R00217, R00219

12. pyruvate:ferredoxin 2-oxidoreductase (CoA-acetylating), EC 1.2.7.-, 1.2.7.1
   H(+) + CO(2) + reduced ferredoxin + acetyl-CoA(4-) ⇌ CoA + oxidized ferredoxin + pyruvate  (intracellular)
   Genes: CBF_1249 or CBF_2802 or CBF_0736 or CBF_1689 or CBF_1690 or CBF_1692 or CBF_1693 or CBF_2145 or CBF_3314 or CBF_3346
   KEGG R01196

13. ATP:pyruvate 2-O-phosphotransferase, EC 2.7.1.40
   pyruvate + ATP ⇌ H(+) + ADP + phosphoenolpyruvate  (intracellular)
   Genes: CBF_3539 or CBF_2637
   KEGG R00200

14. ATP:pyruvate,phosphate phosphotransferase, EC 2.7.9.1
   pyruvate + ATP + phosphate ⇌ H(+) + diphosphate(3-) + AMP + phosphoenolpyruvate  (intracellular)
   Genes: CBF_2986
   KEGG R00206

15. ATP:pyruvate,water phosphotransferase, EC 2.7.9.2
   H2O + pyruvate + ATP ⇌ 2 H(+) + AMP + phosphoenolpyruvate + phosphate  (intracellular)
   Genes: CBF_2637 or CBF_3539
   KEGG R00199

16. NTP:pyruvate O2-phosphotransferase, EC 2.7.1.40
   pyruvate + ribonucleoside triphosphate ⇌ ribonucleoside diphosphate + phosphoenolpyruvate  (intracellular)
   Genes: CBF_3539 or CBF_2637
   KEGG R02320

17. diphosphate:acetate phosphotransferase, EC 2.7.2.12
   acetyl phosphate(2-) + phosphate ⇌ diphosphate(3-) + acetate  (intracellular)
   Genes: CBF_2507
   KEGG R00320

18. ATP:acetate phosphotransferase, EC 2.7.2.1, 2.7.2.15
   acetyl phosphate(2-) + ADP ⇌ acetate + ATP  (intracellular)
   Genes: CBF_2507
   KEGG R00315

19. (R)-Lactate:NAD+ oxidoreductase, EC 1.1.1.28
   H(+) + NADH(2-) + pyruvate ⇌ (R)-lactate + NAD(+)  (intracellular)
   Genes: CBF_3435 or CBF_3436
   KEGG R00704

20. acetaldehyde:NAD+ oxidoreductase (CoA-acetylating), EC 1.2.1.10
   H(+) + NADH(2-) + acetyl-CoA(4-) ⇌ CoA + acetaldehyde + NAD(+)  (intracellular)
   Genes: CBF_0384
   KEGG R00228

21. Acetyl-CoA:formate C-acetyltransferase, EC 1.97.1.4, 2.3.1.54
   CoA + pyruvate ⇌ acetyl-CoA(4-) + formate  (intracellular)
   Genes: CBF_2145 or CBF_3314 or CBF_3346 or CBF_0736 or CBF_1689 or CBF_1690 or CBF_1692 or CBF_1693
   KEGG R00212

22. Acetyl-CoA:acetyl-CoA C-acetyltransferase, EC 2.3.1.16, 2.3.1.9
   CoA + acetoacetyl-CoA(4-) ⇌ 2 acetyl-CoA(4-)  (intracellular)
   Genes: CBF_3331
   KEGG R00238

23. acetyl-CoA:phosphate acetyltransferase, EC 2.3.1.8
   CoA + acetyl phosphate(2-) ⇌ acetyl-CoA(4-) + phosphate  (intracellular)
   Genes: CBF_2134 or CBF_2508
   KEGG R00230

24. Acetyl-CoA:carbon-dioxide ligase (ADP-forming), EC 6.4.1.2
   H(+) + malonyl-CoA(5-) + ADP + phosphate ⇌ acetyl-CoA(4-) + ATP + bicarbonate  (intracellular)
   Genes: CBF_3785 or CBF_3786 or CBF_3790
   KEGG R00742

25. (R)-S-Lactoylglutathione methylglyoxal-lyase (isomerizing), EC 4.4.1.5
   methylglyoxal + glutathione ⇌ (R)-S-lactoylglutathionate(1-)  (intracellular)
   Genes: CBF_1591 or CBF_2213
   KEGG R02530

Genes: CBF_1689, CBF_1690, CBF_0736, CBF_1692, CBF_1693, CBF_1580, CBF_3539, CBF_2637, CBF_3588, CBF_3589, CBF_3590, CBF_3591, CBF_3608, CBF_3609, CBF_3464, CBF_3331, CBF_0384, CBF_2134, CBF_2508, CBF_2507, CBF_2986, CBF_1591, CBF_2213, CBF_3435, CBF_3436, CBF_0243, CBF_0286, CBF_2145, CBF_3314, CBF_3346, CBF_3785, CBF_3786, CBF_3790, CBF_1249, CBF_2802